Pathway: Biosynthesis of secondary metabolites - Capnocytophaga sputigena (part 2 of 2)
KEGG pathway cspu01110
Organism: Capnocytophaga sputigena (Prokaryotes > Bacteria > Bacteroidota > Capnocytophaga)
The steps and any description are KEGG's general ones. This genome's genes are matched to them by orthology.
Only part of this genome's gene assignments is listed here.

Further reactions:
* Malonyl-CoA <=> Dodecanoyl-[acyl-carrier protein]. Malonyl-CoA + Acetyl-CoA <=> Dodecanoyl-[acyl-carrier protein] (R11671). Catalysed by 3-oxoacyl-[acyl-carrier protein] reductase: fabG (CGC55_04560), CGC55_07420; enoyl-[acyl-carrier protein] reductase I: CGC55_12820; [acyl-carrier-protein] S-malonyltransferase: fabD.
* L-Aspartate <=> Oxaloacetate. L-Aspartate + 2-Oxoglutarate <=> Oxaloacetate + L-Glutamate (R00355, EC 2.6.1.1). Catalysed by aspartate aminotransferase: CGC55_01430, CGC55_13320.
* Oxaloacetate <=> Phosphoenolpyruvate. ATP + Oxaloacetate <=> ADP + Phosphoenolpyruvate + CO2 (R00341, EC 4.1.1.49). Catalysed by phosphoenolpyruvate carboxykinase (ATP): pckA (CGC55_03510).
* Pyruvate <=> Phosphoenolpyruvate. ATP + Pyruvate <=> ADP + Phosphoenolpyruvate (R00200, EC 2.7.1.40). Catalysed by pyruvate kinase: pyk (CGC55_10710).
* Pyruvate <=> Acetyl-CoA. Pyruvate + CoA + NAD+ <=> Acetyl-CoA + CO2 + NADH + H+ (R00209, EC 1.2.1.104). Catalysed by pyruvate dehydrogenase E1 component subunit alpha: pdhA (CGC55_02145); pyruvate dehydrogenase E1 component subunit beta: CGC55_06730; dihydrolipoyl dehydrogenase: lpdA; pyruvate dehydrogenase E2 component (dihydrolipoyllysine-residue acetyltransferase): CGC55_02140.
* L-Tyrosine <=> 3-(4-Hydroxyphenyl)pyruvate. L-Tyrosine + 2-Oxoglutarate <=> 3-(4-Hydroxyphenyl)pyruvate + L-Glutamate (R00734, EC 2.6.1.1). Catalysed by aspartate aminotransferase: CGC55_01430, CGC55_13320.
* Dimethylallyl diphosphate <=> tRNA containing 6-isopentenyladenosine. Dimethylallyl diphosphate + tRNA adenine <=> Diphosphate + tRNA containing 6-isopentenyladenosine (R01122, EC 2.5.1.75). Catalysed by tRNA dimethylallyltransferase: CGC55_03240.
* 2-Oxoglutarate <=> Succinyl-CoA. 2-Oxoglutarate + CoA + NAD+ <=> Succinyl-CoA + CO2 + NADH + H+ (R08549, EC 1.2.1.105). Catalysed by 2-oxoglutarate dehydrogenase E1 component: CGC55_12450; dihydrolipoyl dehydrogenase: lpdA; 2-oxoglutarate dehydrogenase E2 component (dihydrolipoamide succinyltransferase): CGC55_12465, CGC55_12690.
* Uroporphyrinogen I <=> Coproporphyrinogen I. Uroporphyrinogen I <=> Coproporphyrinogen I + 4 CO2 (R04972, EC 4.1.1.37). Catalysed by uroporphyrinogen decarboxylase: hemE.
* 3-Phospho-D-glycerate <=> 3-Phospho-D-glyceroyl phosphate. ATP + 3-Phospho-D-glycerate <=> ADP + 3-Phospho-D-glyceroyl phosphate (R01512, EC 2.7.2.3). Catalysed by phosphoglycerate kinase: pgk (CGC55_11355).
* 3-Phospho-D-glycerate <=> 3-Phosphonooxypyruvate. 3-Phospho-D-glycerate + NAD+ <=> 3-Phosphonooxypyruvate + NADH + H+ (R01513, EC 1.1.1.95). Catalysed by D-3-phosphoglycerate dehydrogenase / 2-oxoglutarate reductase: CGC55_00480, CGC55_03365.
* L-Serine <=> Pyruvate. L-Serine <=> Pyruvate + Ammonia (R00220, EC 4.3.1.17, 4.3.1.19). Catalysed by L-serine dehydratase: CGC55_12765; threonine dehydratase: CGC55_08295.
* O-Phospho-L-serine <=> 3-Phosphonooxypyruvate. O-Phospho-L-serine + 2-Oxoglutarate <=> 3-Phosphonooxypyruvate + L-Glutamate (R04173, EC 2.6.1.52). Catalysed by phosphoserine aminotransferase: CGC55_04410.
* L-Serine <=> L-Cysteine. L-Serine + Hydrogen sulfide <=> L-Cysteine + H2O (R00891, EC 4.2.1.22). Catalysed by cystathionine beta-synthase: CGC55_02905.
* L-Serine <=> L-Cystathionine. L-Serine + L-Homocysteine <=> L-Cystathionine + H2O (R01290, EC 4.2.1.22). Catalysed by cystathionine beta-synthase: CGC55_02905.
* L-Cystathionine <=> L-Cysteine. L-Cystathionine + H2O <=> L-Cysteine + Ammonia + 2-Oxobutanoate (R01001, EC 4.4.1.1). Catalysed by cystathionine gamma-lyase / homocysteine desulfhydrase: CGC55_09095.
* L-Cystathionine <=> L-Homocysteine. L-Cystathionine + H2O <=> L-Homocysteine + Ammonia + Pyruvate (R01286, EC 4.4.1.13). Catalysed by cysteine-S-conjugate beta-lyase: CGC55_02875.
* 2-Oxo-5-methylthiopentanoic acid <=> Homomethionine. 2-Oxo-5-methylthiopentanoic acid + L-Amino acid <=> Homomethionine + 2-Oxo acid (R08622, EC 2.6.1.-). Catalysed by branched-chain amino acid aminotransferase: CGC55_04745, CGC55_11245.
* L-Homocysteine <=> L-Methionine. 5-Methyltetrahydropteroyltri-L-glutamate + L-Homocysteine <=> Tetrahydropteroyltri-L-glutamate + L-Methionine (R04405, EC 2.1.1.14). Catalysed by 5-methyltetrahydropteroyltriglutamate--homocysteine methyltransferase: CGC55_12860.
* 2-Phospho-D-glycerate <=> Phosphoenolpyruvate. 2-Phospho-D-glycerate <=> Phosphoenolpyruvate + H2O (R00658, EC 4.2.1.11). Catalysed by enolase 1/2/3: CGC55_12590.
* 2-Phospho-D-glycerate <=> 3-Phospho-D-glycerate (R01518, EC 5.4.2.11). Catalysed by 2,3-bisphosphoglycerate-dependent phosphoglycerate mutase: gpmA (CGC55_01840).
* Ammonia <=> L-Glutamine. L-Glutamine + H2O <=> L-Glutamate + Ammonia (R00256, EC 3.5.1.2, 6.3.5.5). Catalysed by glutaminase: CGC55_07590; carbamoyl-phosphate synthase large subunit: CGC55_13615; carbamoyl-phosphate synthase small subunit: CGC55_12580.
* L-Proline <=> (S)-1-Pyrroline-5-carboxylate. L-Proline + Quinone <=> (S)-1-Pyrroline-5-carboxylate + Hydroquinone (R01253, EC 1.5.5.2). Catalysed by proline dehydrogenase: CGC55_03680.
* CDP-diacylglycerol <=> Phosphatidylserine. CDP-diacylglycerol + L-Serine <=> CMP + Phosphatidylserine (R01800, EC 2.7.8.8). Catalysed by CDP-diacylglycerol---serine O-phosphatidyltransferase: CGC55_00290.
* Phosphatidylserine <=> Phosphatidylethanolamine. Phosphatidylserine <=> Phosphatidylethanolamine + CO2 (R02055, EC 4.1.1.65). Catalysed by phosphatidylserine decarboxylase: CGC55_02470.
* Phosphatidate <=> CDP-diacylglycerol. CTP + Phosphatidate <=> Diphosphate + CDP-diacylglycerol (R01799, EC 2.7.7.41). Catalysed by phosphatidate cytidylyltransferase: CGC55_06050, CGC55_13260.
* Phosphatidate <=> 1-Acyl-sn-glycerol 3-phosphate. Phosphatidate + CoA <=> 1-Acyl-sn-glycerol 3-phosphate + Acyl-CoA (R02241, EC 2.3.1.51). Catalysed by 1-acyl-sn-glycerol-3-phosphate acyltransferase: CGC55_12220.
* 1,2-Diacyl-sn-glycerol <=> Phosphatidate. ATP + 1,2-Diacyl-sn-glycerol <=> ADP + Phosphatidate (R02240, EC 2.7.1.107). Catalysed by diacylglycerol kinase (ATP): CGC55_02890.
* Phosphatidylcholine <=> (9Z,12Z,15Z)-Octadecatrienoic acid. Phosphatidylcholine + H2O <=> 1-Acyl-sn-glycero-3-phosphocholine + (9Z,12Z,15Z)-Octadecatrienoic acid (R07859, EC 3.1.1.4). Catalysed by phospholipase A1/A2: CGC55_01970.
* Phosphatidylcholine <=> (9Z,12Z,15Z)-Octadecatrienoic acid. Phosphatidylcholine + H2O <=> 2-Acyl-sn-glycero-3-phosphocholine + (9Z,12Z,15Z)-Octadecatrienoic acid (R07860, EC 3.1.1.32). Catalysed by phospholipase A1/A2: CGC55_01970.
* ADP <=> ATP. ATP + NDP <=> ADP + Nucleoside triphosphate (R00331, EC 2.7.4.6). Catalysed by nucleoside-diphosphate kinase: CGC55_06855.
* L-Ornithine <=> L-Glutamate 5-semialdehyde. L-Ornithine + 2-Oxoglutarate <=> L-Glutamate 5-semialdehyde + L-Glutamate (R00667, EC 2.6.1.13). Catalysed by ornithine--oxo-acid transaminase: rocD (CGC55_12815).
* sn-Glycerol 3-phosphate <=> Glycerone phosphate. sn-Glycerol 3-phosphate + NAD+ <=> Glycerone phosphate + NADH + H+ (R00842, EC 1.1.1.94). Catalysed by glycerol-3-phosphate dehydrogenase (NAD(P)+): CGC55_12250.
* sn-Glycerol 3-phosphate <=> Glycerone phosphate. sn-Glycerol 3-phosphate + NADP+ <=> Glycerone phosphate + NADPH + H+ (R00844, EC 1.1.1.94). Catalysed by glycerol-3-phosphate dehydrogenase (NAD(P)+): CGC55_12250.
* D-Ribulose 5-phosphate <=> D-Xylulose 5-phosphate (R01529, EC 5.1.3.1). Catalysed by ribulose-phosphate 3-epimerase: CGC55_12390.
* 2-Polyprenyl-6-methoxy-1,4-benzoquinone <=> 2-Polyprenyl-3-methyl-6-methoxy-1,4-benzoquinone. 2-Polyprenyl-6-methoxy-1,4-benzoquinone + S-Adenosyl-L-methionine <=> 2-Polyprenyl-3-methyl-6-methoxy-1,4-benzoquinone + S-Adenosyl-L-homocysteine (R08774). Catalysed by demethylmenaquinone methyltransferase / 2-methoxy-6-polyprenyl-1,4-benzoquinol methylase: CGC55_03380.
* D-Fructose 6-phosphate <=> D-Fructose 1,6-bisphosphate. ATP + D-Fructose 6-phosphate <=> ADP + D-Fructose 1,6-bisphosphate (R00756, EC 2.7.1.11). Catalysed by 6-phosphofructokinase 1: pfkA (CGC55_13325).
* D-Fructose 1,6-bisphosphate <=> Glycerone phosphate + D-Glyceraldehyde 3-phosphate (R01068, EC 4.1.2.13). Catalysed by fructose-bisphosphate aldolase, class I: CGC55_08185; fructose-bisphosphate aldolase, class II: CGC55_01775.
* D-Glyceraldehyde 3-phosphate <=> Glycerone phosphate (R01015, EC 5.3.1.1). Catalysed by triosephosphate isomerase (TIM): CGC55_00110.
* D-Glyceraldehyde 3-phosphate <=> 3-Phospho-D-glyceroyl phosphate. D-Glyceraldehyde 3-phosphate + Orthophosphate + NAD+ <=> 3-Phospho-D-glyceroyl phosphate + NADH + H+ (R01061, EC 1.2.1.12). Catalysed by glyceraldehyde 3-phosphate dehydrogenase (phosphorylating): gap (CGC55_13330).
* D-Glyceraldehyde 3-phosphate + D-Fructose 6-phosphate <=> D-Erythrose 4-phosphate + D-Xylulose 5-phosphate. D-Fructose 6-phosphate + D-Glyceraldehyde 3-phosphate <=> D-Erythrose 4-phosphate + D-Xylulose 5-phosphate (R01067, EC 2.2.1.1). Catalysed by transketolase: CGC55_00075, CGC55_13420.
* D-Glyceraldehyde 3-phosphate + Sedoheptulose 7-phosphate <=> D-Xylulose 5-phosphate + D-Ribose 5-phosphate. Sedoheptulose 7-phosphate + D-Glyceraldehyde 3-phosphate <=> D-Ribose 5-phosphate + D-Xylulose 5-phosphate (R01641, EC 2.2.1.1). Catalysed by transketolase: CGC55_00075, CGC55_13420.
* D-Ribose 5-phosphate <=> 5-Phospho-alpha-D-ribose 1-diphosphate. ATP + D-Ribose 5-phosphate <=> AMP + 5-Phospho-alpha-D-ribose 1-diphosphate (R01049, EC 2.7.6.1). Catalysed by ribose-phosphate pyrophosphokinase: CGC55_03685.
* D-Ribose 5-phosphate <=> D-Ribulose 5-phosphate (R01056, EC 5.3.1.6). Catalysed by ribose 5-phosphate isomerase B: rpiB (CGC55_06645).
* D-Glyceraldehyde 3-phosphate + Sedoheptulose 7-phosphate <=> D-Erythrose 4-phosphate + D-Fructose 6-phosphate. Sedoheptulose 7-phosphate + D-Glyceraldehyde 3-phosphate <=> D-Erythrose 4-phosphate + D-Fructose 6-phosphate (R08575, EC 2.2.1.2). Catalysed by transaldolase: fsa (CGC55_07855).
* D-Fructose 6-phosphate <=> D-Fructose 1,6-bisphosphate. D-Fructose 1,6-bisphosphate + H2O <=> D-Fructose 6-phosphate + Orthophosphate (R00762, EC 3.1.3.11). Catalysed by fructose-1,6-bisphosphatase I: CGC55_08925.
* 2-Oxoadipate <=> Glutaryl-CoA. 2-Oxoadipate + CoA + NAD+ <=> Glutaryl-CoA + CO2 + NADH + H+ (R01933, EC 1.2.1.-). Catalysed by dihydrolipoyl dehydrogenase: lpdA; 2-oxoglutarate dehydrogenase E2 component (dihydrolipoamide succinyltransferase): CGC55_12465, CGC55_12690.
* Indole <=> L-Tryptophan. L-Serine + Indole <=> L-Tryptophan + H2O (R00674, EC 4.2.1.20). Catalysed by tryptophan synthase alpha chain: CGC55_12305; tryptophan synthase beta chain: trpB.
* L-Arginine <=> Agmatine. L-Arginine <=> Agmatine + CO2 (R00566, EC 4.1.1.19). Catalysed by arginine decarboxylase: CGC55_01835.
* Agmatine <=> Putrescine. Agmatine + H2O <=> Putrescine + Urea (R01157, EC 3.5.3.11). Catalysed by agmatinase: speB (CGC55_01445).
* Prephenate <=> 3-(4-Hydroxyphenyl)pyruvate. Prephenate + NAD+ <=> 3-(4-Hydroxyphenyl)pyruvate + CO2 + NADH + H+ (R01728, EC 1.3.1.12). Catalysed by prephenate dehydrogenase: CGC55_11735.
* Isocitrate <=> Oxalosuccinate. Isocitrate + NADP+ <=> Oxalosuccinate + NADPH + H+ (R01899, EC 1.1.1.42). Catalysed by isocitrate dehydrogenase: CGC55_10775.
* Oxalosuccinate <=> 2-Oxoglutarate. Oxalosuccinate <=> 2-Oxoglutarate + CO2 (R00268, EC 1.1.1.42). Catalysed by isocitrate dehydrogenase: CGC55_10775.
* (S)-Malate <=> Fumarate. (S)-Malate <=> Fumarate + H2O (R01082, EC 4.2.1.2). Catalysed by fumarate hydratase, class II: fumC (CGC55_00615).
* D-Glucose 1-phosphate <=> alpha-D-Glucose 6-phosphate (R00959, EC 5.4.2.2). Catalysed by phosphoglucomutase: CGC55_13505.
* alpha-D-Glucose 6-phosphate <=> beta-D-Glucose 6-phosphate (R02739, EC 5.3.1.9). Catalysed by glucose-6-phosphate isomerase: CGC55_06460.
* D-Glucono-1,5-lactone 6-phosphate <=> 6-Phospho-D-gluconate. D-Glucono-1,5-lactone 6-phosphate + H2O <=> 6-Phospho-D-gluconate (R02035, EC 3.1.1.31). Catalysed by 6-phosphogluconolactonase: CGC55_10025.
* alpha-D-Glucose 6-phosphate <=> beta-D-Fructose 6-phosphate (R02740, EC 5.3.1.9). Catalysed by glucose-6-phosphate isomerase: CGC55_06460.
* alpha-D-Glucose 6-phosphate <=> D-Fructose 6-phosphate (R13199, EC 5.3.1.9). Catalysed by glucose-6-phosphate isomerase: CGC55_06460.
* D-Glucose 1-phosphate <=> D-Glucose 6-phosphate (R08639, EC 5.4.2.2). Catalysed by phosphoglucomutase: CGC55_13505.
* D-Glucose 6-phosphate <=> D-Fructose 6-phosphate (R00771, EC 5.3.1.9). Catalysed by glucose-6-phosphate isomerase: CGC55_06460.
* Starch <=> D-Glucose 1-phosphate. Starch + Orthophosphate <=> Amylose + D-Glucose 1-phosphate (R02111, EC 2.4.1.1). Catalysed by glycogen phosphorylase/synthase: CGC55_12015.
* Starch <=> Maltose + Dextrin. Starch <=> Dextrin + Maltose (R02112, EC 3.2.1.1). Catalysed by alpha-amylase: CGC55_08075.
* Maltodextrin <=> Maltose. Maltodextrin + H2O <=> Maltose (R11262, EC 3.2.1.1). Catalysed by alpha-amylase: CGC55_08075.
* L-Homoserine <=> O-Succinyl-L-homoserine. Succinyl-CoA + L-Homoserine <=> CoA + O-Succinyl-L-homoserine (R01777, EC 2.3.1.46). Catalysed by homoserine O-acetyltransferase/O-succinyltransferase: CGC55_11825.
* Succinate <=> Succinyl-CoA. ATP + Succinate + CoA <=> ADP + Orthophosphate + Succinyl-CoA (R00405, EC 6.2.1.5). Catalysed by succinyl-CoA synthetase alpha subunit: CGC55_01630; succinyl-CoA synthetase beta subunit: CGC55_12870.
* Succinate <=> Fumarate. Quinone + Succinate <=> Hydroquinone + Fumarate (R02164, EC 1.3.5.1). Catalysed by succinate dehydrogenase flavoprotein subunit: sdhA (CGC55_05300); succinate dehydrogenase iron-sulfur subunit: CGC55_05305; succinate dehydrogenase cytochrome b subunit: CGC55_05295.
* L-Threonine <=> Glycine. L-Threonine <=> Glycine + Acetaldehyde (R00751, EC 4.1.2.48). Catalysed by threonine aldolase: CGC55_10205.
* L-Threonine <=> 2-Oxobutanoate. L-Threonine <=> 2-Oxobutanoate + Ammonia (R00996, EC 4.3.1.19). Catalysed by threonine dehydratase: CGC55_08295.
* Fe-coproporphyrin III <=> Coproporphyrin III. Fe-coproporphyrin III + 2 H+ <=> Coproporphyrin III + Fe2+ (R11329, EC 4.99.1.9). Catalysed by protoporphyrin/coproporphyrin ferrochelatase: CGC55_11570.
* Aminofructose 6-phosphate <=> Iminoerythrose 4-phosphate. Aminofructose 6-phosphate + D-Ribose 5-phosphate <=> Iminoerythrose 4-phosphate + Sedoheptulose 7-phosphate (R06590, EC 2.2.1.1). Catalysed by transketolase: CGC55_00075, CGC55_13420.
* AMP <=> ADP. ATP + AMP <=> 2 ADP (R00127, EC 2.7.4.3). Catalysed by adenylate kinase: CGC55_08540.
* IMP <=> 1-(5'-Phosphoribosyl)-5-formamido-4-imidazolecarboxamide. IMP + H2O <=> 1-(5'-Phosphoribosyl)-5-formamido-4-imidazolecarboxamide (R01127, EC 3.5.4.10). Catalysed by phosphoribosylaminoimidazolecarboxamide formyltransferase / IMP cyclohydrolase: CGC55_02415.
* IMP <=> Xanthosine 5'-phosphate. IMP + NAD+ + H2O <=> Xanthosine 5'-phosphate + NADH + H+ (R01130, EC 1.1.1.205). Catalysed by IMP dehydrogenase: CGC55_01530.
* Xanthosine 5'-phosphate <=> Xanthosine. Xanthosine 5'-phosphate + H2O <=> Xanthosine + Orthophosphate (R02719, EC 3.1.3.5). Catalysed by 5'-nucleotidase: CGC55_02205; 5'/3'-nucleotidase: CGC55_03850.
* Xanthosine <=> Xanthine. Xanthosine + Orthophosphate <=> Xanthine + alpha-D-Ribose 1-phosphate (R02297, EC 2.4.2.1). Catalysed by purine-nucleoside phosphorylase: CGC55_14105.
* L-Asparagine <=> L-Aspartate. ATP + L-Aspartate + Ammonia <=> AMP + Diphosphate + L-Asparagine (R00483, EC 6.3.1.1). Catalysed by aspartate--ammonia ligase: CGC55_03810.
* L-Asparagine <=> L-Aspartate. L-Asparagine + H2O <=> L-Aspartate + Ammonia (R00485, EC 3.5.1.1). Catalysed by L-asparaginase: CGC55_05420, CGC55_13235.
* Sulfate <=> Adenylyl sulfate. ATP + Sulfate <=> Diphosphate + Adenylyl sulfate (R00529, EC 2.7.7.4). Catalysed by sulfate adenylyltransferase subunit 1: CGC55_12805; sulfate adenylyltransferase subunit 2: CGC55_06415.
* 5-Phosphoribosylamine <=> 5-Phospho-alpha-D-ribose 1-diphosphate. 5-Phosphoribosylamine + Diphosphate + L-Glutamate <=> L-Glutamine + 5-Phospho-alpha-D-ribose 1-diphosphate + H2O (R01072, EC 2.4.2.14). Catalysed by amidophosphoribosyltransferase: CGC55_08530.
* L-Leucine <=> 4-Methyl-2-oxopentanoate. L-Leucine + 2-Oxoglutarate <=> 4-Methyl-2-oxopentanoate + L-Glutamate (R01090, EC 2.6.1.42). Catalysed by branched-chain amino acid aminotransferase: CGC55_04745, CGC55_11245.
* alpha-D-Glucose <=> beta-D-Glucose (R01602, EC 5.1.3.3). Catalysed by aldose 1-epimerase: CGC55_01535, CGC55_13200.
* N-Acetylornithine <=> N-Acetyl-L-glutamate 5-semialdehyde. N-Acetylornithine + 2-Oxoglutarate <=> N-Acetyl-L-glutamate 5-semialdehyde + L-Glutamate (R02283, EC 2.6.1.11). Catalysed by acetylornithine/N-succinyldiaminopimelate aminotransferase: CGC55_05860.
* Prunasin <=> Mandelonitrile. Prunasin + H2O <=> Mandelonitrile + D-Glucose (R02558, EC 3.2.1.21). Catalysed by beta-glucosidase: CGC55_08860, CGC55_12170.
* Prunasin <=> Amygdalin. Prunasin + D-Glucose <=> Amygdalin + H2O (R02985, EC 3.2.1.21). Catalysed by beta-glucosidase: CGC55_08860, CGC55_12170.
* 5-Phosphoribosylamine <=> 5'-Phosphoribosylglycinamide. ATP + 5-Phosphoribosylamine + Glycine <=> ADP + Orthophosphate + 5'-Phosphoribosylglycinamide (R04144, EC 6.3.4.13). Catalysed by phosphoribosylamine---glycine ligase: CGC55_08010.
* 5'-Phosphoribosylglycinamide <=> 5'-Phosphoribosyl-N-formylglycinamide. 10-Formyltetrahydrofolate + 5'-Phosphoribosylglycinamide <=> Tetrahydrofolate + 5'-Phosphoribosyl-N-formylglycinamide (R04325, EC 2.1.2.2). Catalysed by phosphoribosylglycinamide formyltransferase 1: purN (CGC55_06405).
* 5'-Phosphoribosyl-N-formylglycinamide <=> 2-(Formamido)-N1-(5'-phosphoribosyl)acetamidine. ATP + 5'-Phosphoribosyl-N-formylglycinamide + L-Glutamine + H2O <=> ADP + Orthophosphate + 2-(Formamido)-N1-(5'-phosphoribosyl)acetamidine + L-Glutamate (R04463, EC 6.3.5.3). Catalysed by phosphoribosylformylglycinamidine synthase: CGC55_11425.
* 2-(Formamido)-N1-(5'-phosphoribosyl)acetamidine <=> Aminoimidazole ribotide. ATP + 2-(Formamido)-N1-(5'-phosphoribosyl)acetamidine <=> ADP + Orthophosphate + Aminoimidazole ribotide (R04208, EC 6.3.3.1). Catalysed by phosphoribosylformylglycinamidine cyclo-ligase: CGC55_14005.
* Aminoimidazole ribotide <=> 5-Carboxyamino-1-(5-phospho-D-ribosyl)imidazole. ATP + Aminoimidazole ribotide + HCO3- <=> ADP + Orthophosphate + 5-Carboxyamino-1-(5-phospho-D-ribosyl)imidazole (R07404, EC 6.3.4.18). Catalysed by 5-(carboxyamino)imidazole ribonucleotide synthase: CGC55_07510.
* 5-Carboxyamino-1-(5-phospho-D-ribosyl)imidazole <=> 1-(5-Phospho-D-ribosyl)-5-amino-4-imidazolecarboxylate (R07405, EC 5.4.99.18). Catalysed by 5-(carboxyamino)imidazole ribonucleotide mutase: purE (CGC55_03260).
* 1-(5-Phospho-D-ribosyl)-5-amino-4-imidazolecarboxylate <=> 1-(5'-Phosphoribosyl)-5-amino-4-(N-succinocarboxamide)-imidazole. ATP + 1-(5-Phospho-D-ribosyl)-5-amino-4-imidazolecarboxylate + L-Aspartate <=> ADP + Orthophosphate + 1-(5'-Phosphoribosyl)-5-amino-4-(N-succinocarboxamide)-imidazole (R04591, EC 6.3.2.6). Catalysed by phosphoribosylaminoimidazole-succinocarboxamide synthase: CGC55_12790.
* 1-(5'-Phosphoribosyl)-5-amino-4-(N-succinocarboxamide)-imidazole <=> 1-(5'-Phosphoribosyl)-5-amino-4-imidazolecarboxamide. 1-(5'-Phosphoribosyl)-5-amino-4-(N-succinocarboxamide)-imidazole <=> Fumarate + 1-(5'-Phosphoribosyl)-5-amino-4-imidazolecarboxamide (R04559, EC 4.3.2.2). Catalysed by adenylosuccinate lyase: CGC55_09795.
* 1-(5'-Phosphoribosyl)-5-amino-4-imidazolecarboxamide <=> 1-(5'-Phosphoribosyl)-5-formamido-4-imidazolecarboxamide. 10-Formyltetrahydrofolate + 1-(5'-Phosphoribosyl)-5-amino-4-imidazolecarboxamide <=> Tetrahydrofolate + 1-(5'-Phosphoribosyl)-5-formamido-4-imidazolecarboxamide (R04560, EC 2.1.2.3). Catalysed by phosphoribosylaminoimidazolecarboxamide formyltransferase / IMP cyclohydrolase: CGC55_02415.
* 2-Octaprenyl-6-methoxy-1,4-benzoquinone <=> 2-Octaprenyl-3-methyl-6-methoxy-1,4-benzoquinone. 2-Octaprenyl-6-methoxy-1,4-benzoquinone + S-Adenosyl-L-methionine <=> 2-Octaprenyl-3-methyl-6-methoxy-1,4-benzoquinone + S-Adenosyl-L-homocysteine (R04990). Catalysed by demethylmenaquinone methyltransferase / 2-methoxy-6-polyprenyl-1,4-benzoquinol methylase: CGC55_03380.
* UDP-glucose <=> Amylose. UDP-glucose + Amylose <=> UDP + Amylose (R00292, EC 2.4.1.11). Catalysed by glycogen synthase: CGC55_08080; glycogen phosphorylase/synthase: CGC55_12015.
* D-Fructose <=> D-Fructose 6-phosphate. ATP + D-Fructose <=> ADP + D-Fructose 6-phosphate (R00760, EC 2.7.1.4). Catalysed by fructokinase: CGC55_05165.
* Sucrose <=> D-Fructose. Sucrose + H2O <=> D-Fructose + D-Glucose (R00801, EC 3.2.1.20, 3.2.1.26). Catalysed by alpha-glucosidase: CGC55_12280; beta-fructofuranosidase: CGC55_05180.
* Enzyme N6-(dihydrolipoyl)lysine + NAD+ <=> Enzyme N6-(lipoyl)lysine + NADH + H+ (R07618, EC 1.8.1.4). Catalysed by dihydrolipoyl dehydrogenase: lpdA.

Modules complete in this genome:
* Cysteine biosynthesis, serine => cysteine (M00021)
* Tryptophan biosynthesis, chorismate => tryptophan (M00023)
* C10-C20 isoprenoid biosynthesis, bacteria (M00364)
* Heme biosynthesis, plants and bacteria, glutamate => heme (M00121)
* dTDP-L-Rha biosynthesis, Glc-1P => dTDP-L-Rha (M00793)

Related pathways:
* Glycolysis / Gluconeogenesis; Citrate cycle (TCA cycle); Pentose phosphate pathway; Ubiquinone and other terpenoid-quinone biosynthesis; Arginine biosynthesis; Purine metabolism; Alanine, aspartate and glutamate metabolism; Glycine, serine and threonine metabolism; Monobactam biosynthesis; Cysteine and methionine metabolism; Valine, leucine and isoleucine degradation; Valine, leucine and isoleucine biosynthesis; Lysine biosynthesis; Phenylalanine, tyrosine and tryptophan biosynthesis; Novobiocin biosynthesis; Cyanoamino acid metabolism; Starch and sucrose metabolism; Streptomycin biosynthesis; Polyketide sugar unit biosynthesis; Acarbose and validamycin biosynthesis; Glycerophospholipid metabolism; alpha-Linolenic acid metabolism; Glyoxylate and dicarboxylate metabolism; Riboflavin metabolism; Pantothenate and CoA biosynthesis; Porphyrin metabolism; Terpenoid backbone biosynthesis; Biosynthesis of various plant secondary metabolites
